Organism: Saccharomyces cerevisiae S288C
Source: YMDB

## Proteins
Phosphatidylethanolamine N-methyltransferase (PEM1, YGR157W, P05374); Methylene-fatty-acyl-phospholipid synthase (OPI3, YJR073C, P05375)

## Metabolites
S-Adenosylhomocysteine; S-Adenosylmethionine; S-Adenosyl-L-methionine; hydron; PA(16:0/16:1(9Z)); PC(14:1(9Z)/15:1(11Z))trimethyl(2-{[(2R)-2-[(11Z)-pentadec-11-enoyloxy]-3-[(9Z)-tetradec-9-enoyloxy]propyl phosphono]oxy}ethyl)azaniumC37H70NO8P; PE-NMe2(14:1(9Z)/15:1(11Z)); PE-NMe(14:1(9Z)/15:1(11Z)); PE(14:1(9Z)/15:1(11Z))

## Reactions of these enzymes among the pathway's metabolites
1. PE(14:1(9Z)/15:1(11Z)) + S-Adenosylmethionine => PE-NMe(14:1(9Z)/15:1(11Z)) + Hydrogen Ion + S-Adenosylhomocysteine; enzyme: Phosphatidylethanolamine N-methyltransferase (PEM1)
2. PE-NMe(14:1(9Z)/15:1(11Z)) + S-Adenosyl-L-methionine => PE-NMe2(14:1(9Z)/15:1(11Z)) + S-Adenosylhomocysteine + hydron; enzyme: Methylene-fatty-acyl-phospholipid synthase (OPI3)
3. PE-NMe(14:1(9Z)/15:1(11Z)) + S-Adenosylmethionine => PE-NMe2(14:1(9Z)/15:1(11Z)) + S-Adenosylhomocysteine + Hydrogen Ion; enzyme: Methylene-fatty-acyl-phospholipid synthase (OPI3)

Pathway: Phosphatidylcholine biosynthesis PC(14:1(9Z)/15:1(11Z)) (PW002844)